# Carbon metabolism - Thermococcus guaymasensis
KEGG pathway tgy01200
Organism: Thermococcus guaymasensis (Prokaryotes > Archaea > Methanobacteriota > Thermococcus)
Genes are placed on KEGG's reference pathway by orthology. The organism may not use every step.
Class: Pathway map

Carbon metabolism is the most basic aspect of life. This map presents an overall view of central carbon metabolism, where the number of carbons is shown for each compound denoted by a circle, excluding a cofactor (CoA, CoM, THF, or THMPT) that is replaced by an asterisk. The map contains carbon utilization pathways of glycolysis (map00010), pentose phosphate pathway (map00030), and citrate cycle (map00020), and six known carbon fixation pathways (map00710 and map00720) as well as some pathways of methane metabolism (map00680). The six carbon fixation pathways are: (1) reductive pentose phosphate cycle (Calvin cycle) in plants and cyanobacteria that perform oxygenic photosynthesis, (2) reductive citrate cycle in photosynthetic green sulfur bacteria and some chemolithoautotrophs, (3) 3-hydroxypropionate bi-cycle in photosynthetic green nonsulfur bacteria, two variants of 4-hydroxybutyrate pathways in Crenarchaeota called (4) hydroxypropionate-hydroxybutyrate cycle and (5) dicarboxylate-hydroxybutyrate cycle, and (6) reductive acetyl-CoA pathway in methanogenic bacteria.

[Glycolysis (Embden-Meyerhof pathway), glucose => pyruvate (module M00001, complete in this genome)]
(1) alpha-D-Glucose => alpha-D-Glucose 6-phosphate. alpha-D-Glucose + ADP <=> alpha-D-Glucose 6-phosphate + AMP (R09085, EC 2.7.1.147). Catalysed by ADP-dependent phosphofructokinase/glucokinase: X802_00245, X802_07910.
(2) alpha-D-Glucose 6-phosphate <=> D-Fructose 6-phosphate (R13199, EC 5.3.1.9). Catalysed by glucose-6-phosphate isomerase, archaeal: X802_08935.
(3) D-Fructose 6-phosphate => D-Fructose 1,6-bisphosphate. ADP + D-Fructose 6-phosphate <=> AMP + D-Fructose 1,6-bisphosphate (R05805, EC 2.7.1.146). Catalysed by ADP-dependent phosphofructokinase/glucokinase: X802_00245, X802_07910.
(4) D-Fructose 1,6-bisphosphate <=> Glycerone phosphate + D-Glyceraldehyde 3-phosphate (R01068, EC 4.1.2.13). Catalysed by fructose 1,6-bisphosphate aldolase/phosphatase: X802_04460; fructose-bisphosphate aldolase, class I: X802_01700.
(5) Glycerone phosphate <=> D-Glyceraldehyde 3-phosphate. D-Glyceraldehyde 3-phosphate <=> Glycerone phosphate (R01015, EC 5.3.1.1). Catalysed by triosephosphate isomerase (TIM): X802_05030.
(6) D-Glyceraldehyde 3-phosphate <=> 3-Phospho-D-glyceroyl phosphate. D-Glyceraldehyde 3-phosphate + Orthophosphate + NAD+ <=> 3-Phospho-D-glyceroyl phosphate + NADH + H+ (R01061, EC 1.2.1.59). Catalysed by glyceraldehyde-3-phosphate dehydrogenase (NAD(P)+) (phosphorylating): X802_01260. Alternatively: D-Glyceraldehyde 3-phosphate + Orthophosphate + NADP+ <=> 3-Phospho-D-glyceroyl phosphate + NADPH + H+ (R01063, EC 1.2.1.59). Catalysed by glyceraldehyde-3-phosphate dehydrogenase (NAD(P)+) (phosphorylating): X802_01260.
(7) 3-Phospho-D-glyceroyl phosphate <=> 3-Phospho-D-glycerate. ATP + 3-Phospho-D-glycerate <=> ADP + 3-Phospho-D-glyceroyl phosphate (R01512, EC 2.7.2.3). Catalysed by phosphoglycerate kinase: X802_09465.
* Alternative to steps 6-7: D-Glyceraldehyde 3-phosphate => 3-Phospho-D-glycerate. D-Glyceraldehyde 3-phosphate + H2O + 2 Oxidized ferredoxin <=> 3-Phospho-D-glycerate + 2 H+ + 2 Reduced ferredoxin (R07159, EC 1.2.7.6). Catalysed by glyceraldehyde-3-phosphate dehydrogenase (ferredoxin): X802_04465.
(8) 3-Phospho-D-glycerate <=> 2-Phospho-D-glycerate. 2-Phospho-D-glycerate <=> 3-Phospho-D-glycerate (R01518, EC 5.4.2.12). Catalysed by 2,3-bisphosphoglycerate-independent phosphoglycerate mutase: X802_06750.
(9) 2-Phospho-D-glycerate <=> Phosphoenolpyruvate. 2-Phospho-D-glycerate <=> Phosphoenolpyruvate + H2O (R00658, EC 4.2.1.11). Catalysed by enolase 1/2/3: X802_02770, eno (X802_04345).
(10) Phosphoenolpyruvate => Pyruvate. ATP + Pyruvate <=> ADP + Phosphoenolpyruvate (R00200, EC 2.7.1.40). Catalysed by pyruvate kinase: X802_00575.

[Serine biosynthesis, glycerate-3P => serine (module M00020, complete in this genome)]
(1) 3-Phospho-D-glycerate => 3-Phosphonooxypyruvate. 3-Phospho-D-glycerate + NAD+ <=> 3-Phosphonooxypyruvate + NADH + H+ (R01513, EC 1.1.1.95). Catalysed by D-3-phosphoglycerate dehydrogenase / 2-oxoglutarate reductase: X802_05420.
(2) 3-Phosphonooxypyruvate => O-Phospho-L-serine. O-Phospho-L-serine + 2-Oxoglutarate <=> 3-Phosphonooxypyruvate + L-Glutamate (R04173, EC 2.6.1.52). Catalysed by phosphoserine transaminase: X802_03190.
(3) O-Phospho-L-serine => L-Serine. O-Phospho-L-serine + H2O <=> L-Serine + Orthophosphate (R00582, EC 3.1.3.3). Catalysed by phosphoserine phosphatase: X802_09320.

[Pentose phosphate pathway, archaea, fructose-6P => ribose-5P (module M00580, complete in this genome)]
(1) D-Fructose 6-phosphate <=> D-arabino-Hex-3-ulose 6-phosphate. D-arabino-Hex-3-ulose 6-phosphate <=> D-Fructose 6-phosphate (R05339, EC 5.3.1.27). Catalysed by 3-hexulose-6-phosphate synthase / 6-phospho-3-hexuloisomerase: X802_02210.
(2) D-arabino-Hex-3-ulose 6-phosphate <=> D-Ribulose 5-phosphate. D-Ribulose 5-phosphate + Formaldehyde <=> D-arabino-Hex-3-ulose 6-phosphate (R05338, EC 4.1.2.43). Catalysed by 3-hexulose-6-phosphate synthase / 6-phospho-3-hexuloisomerase: X802_02210.
(3) D-Ribulose 5-phosphate <=> D-Ribose 5-phosphate. D-Ribose 5-phosphate <=> D-Ribulose 5-phosphate (R01056, EC 5.3.1.6). Catalysed by ribose 5-phosphate isomerase A: X802_02290.

[Glycine cleavage system (module M00621, partly present)]
(1) Glycine + Lipoylprotein <=> [Protein]-S8-aminomethyldihydrolipoyllysine + CO2 (R03425, EC 1.4.4.2). Catalysed by glycine cleavage system P protein (glycine dehydrogenase) subunit 1: X802_01430; glycine cleavage system P protein (glycine dehydrogenase) subunit 2: X802_01425.
(2) [Protein]-S8-aminomethyldihydrolipoyllysine + Tetrahydrofolate <=> Dihydrolipoylprotein + 5,10-Methylenetetrahydrofolate + Ammonia (R04125, EC 2.1.2.10). Catalysed by glycine cleavage system T protein (aminomethyltransferase): X802_05575.
(3) Dihydrolipoylprotein => Lipoylprotein. Reaction R03815. No gene is listed for this step.
(4) From the substrate of step 2: Glycine + Tetrahydrofolate => Ammonia + 5,10-Methylenetetrahydrofolate. Glycine + Tetrahydrofolate + NAD+ <=> 5,10-Methylenetetrahydrofolate + Ammonia + CO2 + NADH + H+ (R01221, EC 1.4.1.27). Catalysed by glycine cleavage system P protein (glycine dehydrogenase) subunit 1: X802_01430; glycine cleavage system P protein (glycine dehydrogenase) subunit 2: X802_01425; glycine cleavage system T protein (aminomethyltransferase): X802_05575; glycine cleavage system H protein: X802_08170.

[Propanoyl-CoA metabolism, propanoyl-CoA => succinyl-CoA (module M00741, partly present)]
(1) Propanoyl-CoA => (S)-Methylmalonyl-CoA. Reaction R01859. No gene is listed for this step.
(2) (S)-Methylmalonyl-CoA => (R)-Methylmalonyl-CoA. (R)-Methylmalonyl-CoA <=> (S)-Methylmalonyl-CoA (R02765, EC 5.1.99.1). Catalysed by methylmalonyl-CoA/ethylmalonyl-CoA epimerase: X802_02580.
(3) (R)-Methylmalonyl-CoA <=> Succinyl-CoA (R00833, EC 5.4.99.2). Catalysed by methylmalonyl-CoA mutase, N-terminal domain: X802_01360; methylmalonyl-CoA mutase, C-terminal domain: X802_02590.

[Further reactions]
* Fumarate <=> (S)-Malate. (S)-Malate <=> Fumarate + H2O (R01082, EC 4.2.1.2). Catalysed by fumarate hydratase subunit alpha: X802_05410; fumarate hydratase subunit beta: X802_05405.
* Acetoacetyl-CoA <=> Acetyl-CoA. 2 Acetyl-CoA <=> CoA + Acetoacetyl-CoA (R00238, EC 2.3.1.9). Catalysed by acetyl-CoA C-acetyltransferase: X802_06240.
* Acetyl-CoA <=> Pyruvate. 2 Reduced ferredoxin + Acetyl-CoA + CO2 + 2 H+ <=> 2 Oxidized ferredoxin + Pyruvate + CoA (R01196, EC 1.2.7.1, 1.2.7.11). Catalysed by pyruvate ferredoxin oxidoreductase alpha subunit: porA (X802_03750); pyruvate ferredoxin oxidoreductase beta subunit: X802_03745; pyruvate ferredoxin oxidoreductase delta subunit: porD (X802_03755); 2-oxoglutarate/2-oxoacid ferredoxin oxidoreductase subunit alpha: X802_10640, X802_10665; 2-oxoglutarate/2-oxoacid ferredoxin oxidoreductase subunit beta: X802_10635, X802_10660; 2-oxoisovalerate/pyruvate ferredoxin oxidoreductase gamma subunit: X802_03775.
* Pyruvate => Phosphoenolpyruvate. ATP + Pyruvate + H2O <=> AMP + Phosphoenolpyruvate + Orthophosphate (R00199, EC 2.7.9.2). Catalysed by pyruvate, water dikinase: X802_09095.
* (2S)-Ethylmalonyl-CoA <=> (2R)-Ethylmalonyl-CoA (R09979, EC 5.1.99.1). Catalysed by methylmalonyl-CoA/ethylmalonyl-CoA epimerase: X802_02580.
* CO2 + D-Ribulose 1,5-bisphosphate => 3-Phospho-D-glycerate. D-Ribulose 1,5-bisphosphate + CO2 + H2O <=> 2 3-Phospho-D-glycerate (R00024, EC 4.1.1.39). Catalysed by ribulose-bisphosphate carboxylase large chain: X802_01655.
* D-Fructose 1,6-bisphosphate => D-Fructose 6-phosphate. D-Fructose 1,6-bisphosphate + H2O <=> D-Fructose 6-phosphate + Orthophosphate (R00762, EC 3.1.3.11). Catalysed by fructose 1,6-bisphosphate aldolase/phosphatase: X802_04460.
* D-Erythrose 4-phosphate + Glycerone phosphate => Sedoheptulose 1,7-bisphosphate. Sedoheptulose 1,7-bisphosphate <=> Glycerone phosphate + D-Erythrose 4-phosphate (R01829, EC 4.1.2.13). Catalysed by fructose-bisphosphate aldolase, class I: X802_01700.
* Pyruvate => Oxaloacetate. ATP + Pyruvate + HCO3- <=> ADP + Orthophosphate + Oxaloacetate (R00344, EC 6.4.1.1). Catalysed by pyruvate carboxylase subunit B: X802_01695.
* Succinyl-CoA <=> 2-Oxoglutarate. 2 Reduced ferredoxin + Succinyl-CoA + CO2 + 2 H+ <=> 2 Oxidized ferredoxin + 2-Oxoglutarate + CoA (R01197, EC 1.2.7.11, 1.2.7.3). Catalysed by 2-oxoglutarate/2-oxoacid ferredoxin oxidoreductase subunit alpha: X802_10640, X802_10665; 2-oxoglutarate/2-oxoacid ferredoxin oxidoreductase subunit beta: X802_10635, X802_10660; 2-oxoglutarate ferredoxin oxidoreductase subunit delta: X802_10670; 2-oxoglutarate ferredoxin oxidoreductase subunit gamma: X802_10630, X802_10645.
* D-Ribulose 1,5-bisphosphate => 2-Phosphoglycolate + 3-Phospho-D-glycerate. D-Ribulose 1,5-bisphosphate + Oxygen <=> 3-Phospho-D-glycerate + 2-Phosphoglycolate (R03140, EC 4.1.1.39). Catalysed by ribulose-bisphosphate carboxylase large chain: X802_01655.
* Glycine => L-Serine. 5,10-Methylenetetrahydrofolate + Glycine + H2O <=> Tetrahydrofolate + L-Serine (R00945, EC 2.1.2.1). Catalysed by glycine hydroxymethyltransferase: X802_09445.
* D-Glycerate => 2-Phospho-D-glycerate. D-Glycerate + ATP <=> 2-Phospho-D-glycerate + ADP (R08572, EC 2.7.1.165). Catalysed by glycerate 2-kinase: X802_04405.
* (S)-Malate <=> Pyruvate. (S)-Malate + NAD+ <=> Pyruvate + CO2 + NADH + H+ (R00214, EC 1.1.1.38). Catalysed by malate dehydrogenase (oxaloacetate-decarboxylating): X802_05400.
* Coenzyme M 7-mercaptoheptanoylthreonine-phosphate heterodisulfide => Coenzyme B + Coenzyme M. Coenzyme B + Coenzyme M + 2 Reduced ferredoxin + 2 CO2 + 2 H+ <=> Coenzyme M 7-mercaptoheptanoylthreonine-phosphate heterodisulfide + 2 Oxidized ferredoxin + 2 Formate (R11944, EC 1.8.98.6). Catalysed by formate dehydrogenase (coenzyme F420) alpha subunit: X802_03675.
* CO2 <=> CO. CO + H2O + 2 Oxidized ferredoxin <=> CO2 + 2 Reduced ferredoxin + 2 H+ (R07157, EC 1.2.7.4). Catalysed by anaerobic carbon-monoxide dehydrogenase iron sulfur subunit: X802_05890; anaerobic carbon-monoxide dehydrogenase catalytic subunit: X802_05885.
* Fumarate <=> Succinate. Fumarate + Coenzyme M + Coenzyme B <=> Succinate + Coenzyme M 7-mercaptoheptanoylthreonine-phosphate heterodisulfide (R10660, EC 1.3.4.1). Catalysed by fumarate reductase (CoM/CoB) subunit B: X802_09190.
* D-Ribose 5-phosphate <=> 5-Phospho-alpha-D-ribose 1-diphosphate. ATP + D-Ribose 5-phosphate <=> AMP + 5-Phospho-alpha-D-ribose 1-diphosphate (R01049, EC 2.7.6.1). Catalysed by ribose-phosphate pyrophosphokinase: X802_05365.
* 2-Oxoglutarate <=> L-Glutamate. L-Glutamate + NADP+ + H2O <=> 2-Oxoglutarate + Ammonia + NADPH + H+ (R00248, EC 1.4.1.3). Catalysed by glutamate dehydrogenase (NAD(P)+): X802_02490.
* D-Glyceraldehyde => D-Glycerate. D-Glyceraldehyde + H2O + Oxidized ferredoxin <=> D-Glycerate + H+ + Reduced ferredoxin (R08571, EC 1.2.7.5). Catalysed by aldehyde:ferredoxin oxidoreductase: X802_01580, X802_01885.
* alpha-D-Glucose 6-phosphate <=> beta-D-Fructose 6-phosphate (R02740, EC 5.3.1.9). Catalysed by glucose-6-phosphate isomerase, archaeal: X802_08935.
* Ammonia => Carbamoyl phosphate. ATP + Ammonia + HCO3- <=> ADP + Carbamoyl phosphate + H2O (R00150, EC 2.7.2.2). Catalysed by carbamate kinase: X802_04490.
* Formate => CO2. Formate + NAD+ <=> H+ + CO2 + NADH (R00519, EC 1.17.1.9). Catalysed by formate dehydrogenase iron-sulfur subunit: X802_03670.
* Formate => CO2. Formate + Coenzyme F420 <=> CO2 + Reduced coenzyme F420 (R10797, EC 1.17.98.3). Catalysed by formate dehydrogenase (coenzyme F420) alpha subunit: X802_03675.

[Modules complete in this genome]
* Serine biosynthesis, glycerate-3P => serine (M00020)
* Glycolysis, core module involving three-carbon compounds (M00002)
* PRPP biosynthesis, ribose-5P => PRPP (M00005)
* Glycolysis (Embden-Meyerhof pathway), glucose => pyruvate (M00001)
* Pentose phosphate pathway, archaea, fructose-6P => ribose-5P (M00580)
* Pyruvate oxidation, pyruvate => acetyl-CoA (M00307)
